904144.3 (emmamglass/bacterialvaginosis_interactions): Streptomycin biosynthesis
Organism: Gardnerella greenwoodii 101
3 reactions and 3 genes.
The model file names no subsystems; reactions are grouped by the subsystem or pathway that their identifiers have in BiGG, VMH, KEGG or MetaCyc, so a group may be only a fragment of its pathway.
Gene identifiers with a prefix, such as gvh:HMPREF9231_0053, appear to be sequence matches in KEGG and can belong to other species.

- ATP + D-Glucose <-> ADP + H+ + D-glucose-6-phosphate in the cytosol. Hexokinase (EC 2.7.1.1, 2.7.1.2), encoded by gvh:HMPREF9231_0053.
- 6-O-phosphonato-alpha-D-glucopyranose -> Inositol 3-phosphate in the cytosol. 1D-myo-inositol-3-phosphate lyase (isomerizing) (EC 5.5.1.4), encoded by gva:HMPREF0424_1276.
- Inositol 3-phosphate + H2O -> Phosphate + L-Inositol in the cytosol. Myo-Inositol-1(Or 4)-Monophosphatase (EC 3.1.3.25), encoded by gva:HMPREF0424_0896.